KBase model GCF_000009345.1: Vitamin B6 metabolism
Organism: Yersinia enterocolitica subsp. enterocolitica 8081
12 reactions and 9 genes.
The model file names no subsystems; reactions are grouped by the subsystem or pathway that their identifiers have in BiGG, VMH, KEGG or MetaCyc, so a group may be only a fragment of its pathway.

- 1-deoxy-D-xylulose5-phosphate + 3-Amino-2-oxopropyl phosphate => 2 H2O + Phosphate + H+ + Pyridoxine phosphate in the cytosol. pyridoxine 5'-phosphate synthase (EC 2.6.99.2), encoded by YE1020.
- ATP + Pyridoxol <=> ADP + H+ + Pyridoxine phosphate in the cytosol. ATP:pyridoxine 5'-phosphotransferase (EC 2.7.1.-, 2.7.1.35), encoded by YE2138.
- O2 + Pyridoxine phosphate => Pyridoxal phosphate + H2O2 in the cytosol. Pyridoxine 5-phosphate:oxygen oxidoreductase (deaminating) (EC 1.4.3.5), encoded by YE2140.
- ATP + Pyridoxal <=> ADP + Pyridoxal phosphate + H+ in the cytosol. ATP:pyridoxal 5'-phosphotransferase (EC 2.7.1.35), encoded by YE2138.
- H2O + NAD + D-Erythrose4-phosphate => NADH + 2 H+ + 4-Phosphoerythronate in the cytosol. D-erythrose 4-phosphate:NAD+ oxidoreductase (EC 1.2.1.72), encoded by YE2265 or YE3415.
- NAD + 4-Phosphoerythronate <=> NADH + H+ + 2-Oxo-3-hydroxy-4-phosphobutanoate in the cytosol. 4-phospho-D-erythronate:NAD+ 2-oxidoreductase (EC 1.1.1.290), encoded by YE1307.
- 2-Oxoglutarate + 4-(Phosphonooxy)-threonine <=> L-Glutamate + 2-Oxo-3-hydroxy-4-phosphobutanoate in the cytosol. O-Phospho-4-hydroxy-L-threonine:2-oxoglutarate aminotransferase (EC 2.6.1.52), encoded by YE1537.
- NAD + 4-(Phosphonooxy)-threonine <=> NADH + H+ + 2-Amino-3-oxo-4-phosphonooxybutyrate in the cytosol. NAD-dependent threonine 4-phosphate dehydrogenase (EC 1.1.1.262), encoded by YE0631.
- H2O + 4-(Phosphonooxy)-threonine => Phosphate + 4-Hydroxy-L-threonine in the cytosol. O-Phospho-4-hydroxy-L-threonine phospho-lyase (adding water) (EC 4.2.3.1), encoded by YE0602.
- ATP + PM <=> ADP + H+ + Pyridoxamine phosphate in the cytosol. ATP:pyridoxal 5'-phosphotransferase (EC 2.7.1.35), encoded by YE2138.
- H2O + O2 + Pyridoxamine phosphate => NH3 + Pyridoxal phosphate + H2O2 in the cytosol. Pyridoxamine-5'-phosphate:oxygen oxidoreductase (deaminating) (EC 1.4.3.5), encoded by YE2140.
- L-Glutamine + Glyceraldehyde3-phosphate + D-Ribulose5-phosphate => 3 H2O + Phosphate + Pyridoxal phosphate + L-Glutamate + H+ in the cytosol. Pyridoxal 5-phosphate synthase, no gene assigned.